S-methyl-5-thio-alpha-D-ribose 1-phosphate degradation II in an organism or community that the file does not name
Subsystem of ecoli_k12_genome (kshitijtandon/fisabio-gapseq-workshop), a genome-scale metabolic model of an organism or community that the file does not name. It holds 5 reactions and 3 genes.

- MTTL + O-Acetyl-L-homoserine => H+ + L-Methionine + Acetate in the cytosol. O-acetyl-L-homoserine:methanethiol 3-amino-3-carboxypropyltransferase (EC 2.5.1.49), encoded by NP_418374.1.
- O-Acetyl-L-homoserine + H2S => Acetate + Homocysteine in the cytosol. O-acetyl-L-homoserine:hydrogen sulfide S-(3-amino-3-carboxypropyl)transferase (EC 2.5.1.49), encoded by NP_418374.1.
- methylthioribose-1-phosphate <=> methylthioribulose-1-phosphate in the cytosol. 5-Methylthio-5-deoxy-D-ribose-1-phosphate ketol-isomerase (EC 5.3.1.23), no gene assigned.
- O-Acetyl-L-serine + H2S2O3 + trdrd => H+ + Acetate + L-Cysteine + Sulfite + trdox in the cytosol. O3-acetyl-L-serine:thiosulfate 2-amino-2-carboxyethyltransferase (reducing, L-cysteine-forming) (EC 2.5.1.47), encoded by NP_416909.1 or NP_416916.1 or NP_418374.1.
- 5-Deoxyribose-1-phosphate <=> 5-deoxy-D-ribulose-1-phosphate-c0 in the cytosol. S-methyl-5-thioribose-1-phosphate isomerase (EC 5.3.1.23), no gene assigned.